One subsystem of GCA_000024945.1 (dienerlab/2026_strain_course), a genome-scale metabolic model of an organism or community that the file does not name: 7 reactions and 3 genes.

reaction | equation | compartment | EC | gene rule | PMID
pyruvate:NAD+ 2-oxidoreductase (CoA-acetylating) | Pyruvate + NAD + CoA -> CO2 + NADH + Acetyl-CoA | cytosol | 1.2.1.104 | CP001820_1_1440 or CP001820_1_956 | -
glycine synthase | NAD + Glycine + Tetrahydrofolate -> CO2 + NH3 + NADH + 5-10-Methylenetetrahydrofolate | cytosol | 1.8.1.4 | - | -
Dihydrolipoamide:NAD+ oxidoreductase | NAD + Dihydrolipoamide <-> H+ + NADH + Lipoamide | cytosol | 1.8.1.4 | CP001820_1_471 | -
2-oxoadipate dehydrogenase complex | H+ + NAD + CoA + 2-Oxoadipate -> CO2 + NADH + Glutaryl-CoA | cytosol | 1.8.1.4 | CP001820_1_471 | -
dihydrolipoylprotein:NAD+ oxidoreductase | NAD + Dihydrolipolprotein <-> H+ + NADH + Lipoylprotein | cytosol | 1.8.1.4 | CP001820_1_471 | -
2-Oxoglutarate dehydrogenase complex | NAD + 2-Oxoglutarate + CoA -> CO2 + NADH + Succinyl-CoA | cytosol | 1.8.1.4 | CP001820_1_471 | -
enzyme N6-(dihydrolipoyl)lysine:NAD+ oxidoreductase | NAD + Dihydrolipoamide-E <-> H+ + NADH + Enzyme N6-(lipoyl)lysine | cytosol | 1.8.1.4 | CP001820_1_471 | -

Subsystem: glycine cleavage